Lactobacillus plantarum strain KP (Tjmoutinho/Lactobacillus): Drug metabolism - cytochrome P450
Organism: Lactiplantibacillus plantarum
3 reactions and 5 genes.
The model file names no subsystems; reactions are grouped by the subsystem or pathway that their identifiers have in BiGG, VMH, KEGG or MetaCyc, so a group may be only a fragment of its pathway.

1. 4-hydroxy-5-phenyltetrahydro-1,3-oxazin-2-one:NAD+ oxidoreductase, EC 1.1.1.1
   NAD + 4-Hydroxy-5-phenyltetrahydro-1,3-oxazin-2-one ⇌ NADH + H+ + 5-Phenyl-1,3-oxazinane-2,4-dione  (cytosol)
   Genes: 1590_._287_._peg_._1242 or 1590_._287_._peg_._1401 or 1590_._287_._peg_._2500 or 1590_._287_._peg_._401 or 1590_._287_._peg_._730

2. alcophosphamide:NAD+ oxidoreductase, EC 1.1.1.1
   NADH + H+ + Aldophosphamide ⇌ NAD + Alcophosphamide  (cytosol)
   Genes: 1590_._287_._peg_._1242 or 1590_._287_._peg_._1401 or 1590_._287_._peg_._2500 or 1590_._287_._peg_._401 or 1590_._287_._peg_._730

3. 2-phenyl-1,3-propanediol monocarbamate:NAD+ oxidoreductase, EC 1.1.1.1
   NAD + 2-Phenyl-1,3-propanediol monocarbamate ⇌ NADH + H+ + 3-Carbamoyl-2-phenylpropionaldehyde  (cytosol)
   Genes: 1590_._287_._peg_._1242 or 1590_._287_._peg_._1401 or 1590_._287_._peg_._2500 or 1590_._287_._peg_._401 or 1590_._287_._peg_._730